One subsystem of EMBL GEMs Corynebacterium accolens ATCC 49725, a genome-scale metabolic model of Corynebacterium accolens ATCC 49725: 3 reactions and 4 genes.
The model file names no subsystems; reactions are grouped by the subsystem or pathway that their identifiers have in BiGG, VMH, KEGG or MetaCyc, so a group may be only a fragment of its pathway.

1. Murein D,D-carboxypeptidase (murein5p4p) (periplasm), EC 3.4.16.4
   H2O + Two linked disacharide pentapeptide and tetrapeptide murein units (uncrosslinked, middle of chain) -> D-Alanine + Two linked disacharide tetrapeptide murein units (uncrosslinked, middle of chain)  (periplasm)
   Genes: dacB

2. Murein polymerizing transglycosylase
   2 Undecaprenyl-diphospho-N-acetylmuramoyl-(N-acetylglucosamine)-L-ala-D-glu-meso-2,6-diaminopimeloyl-D-ala-D-ala [cytosol] -> 2 H+ [cytosol] + 2 Undecaprenyl diphosphate [cytosol] + Two linked disacharide pentapeptide murein units (uncrosslinked, middle of chain) [periplasm]
   Genes: CACC_RS11270

3. Murein crosslinking transpeptidase 1A:(A2pm->D-ala) (periplasm)
   Two linked disacharide pentapeptide murein units (uncrosslinked, middle of chain) -> D-Alanine + Two disacharide linked murein units, pentapeptide crosslinked tetrapeptide (A2pm->D-ala) (middle of chain)  (periplasm)
   Genes: CACC_RS00180 or CACC_RS07495

Genes: CACC_RS00180, CACC_RS07495, dacB, CACC_RS11270

Subsystem: Murein Biosynthesis